A KEGG organism pathway
Organism: Oceanithermus profundus (Prokaryotes > Bacteria > Deinococcota > Oceanithermus) (part 6 of 6)
Projected from a reference pathway through KEGG orthologs, so not all of it need apply to this organism.

Further reactions
NAD+ <=> Nicotinamide. NAD+ + Histone N6-acetyl-L-lysine + H2O <=> Nicotinamide + Histone-L-lysine + O-Acetyl-ADP-ribose + H+ (R10633, EC 2.3.1.286). Catalysed by NAD-dependent protein deacetylase/lipoamidase: Ocepr_1504.
NAD+ <=> Nicotinamide. NAD+ + Protein N6-acetyl-L-lysine + H2O <=> Nicotinamide + Protein lysine + O-Acetyl-ADP-ribose + H+ (R10634, EC 2.3.1.286). Catalysed by NAD-dependent protein deacetylase/lipoamidase: Ocepr_1504.
NAD+ <=> NADP+. NADPH + NAD+ + H+ <=> NADP+ + NADH + H+ (R13176, EC 7.1.1.1). Catalysed by proton-translocating NAD(P)+ transhydrogenase subunit alpha: Ocepr_1814, Ocepr_1815; proton-translocating NAD(P)+ transhydrogenase subunit beta: Ocepr_1813.
dGDP <=> dGTP. dGTP + Pyruvate <=> dGDP + Phosphoenolpyruvate (R01858, EC 2.7.1.40). Catalysed by pyruvate kinase: Ocepr_0004.
dGDP <=> dGMP. ATP + dGMP <=> ADP + dGDP (R02090, EC 2.7.4.8). Catalysed by guanylate kinase: Ocepr_1488.
dCDP <=> dCMP. ATP + dCMP <=> ADP + dCDP (R01665, EC 2.7.4.25). Catalysed by CMP/dCMP kinase: Ocepr_1777.
Links Enzyme N6-(lipoyl)lysine + 4-Methyl-2-oxopentanoate and [Dihydrolipoyllysine-residue (2-methylpropanoyl)transferase] S-(3-methylbutanoyl)dihydrolipoyllysine. 4-Methyl-2-oxopentanoate + Enzyme N6-(lipoyl)lysine <=> [Dihydrolipoyllysine-residue (2-methylpropanoyl)transferase] S-(3-methylbutanoyl)dihydrolipoyllysine + CO2 (R01702, EC 1.2.4.4). Catalysed by 2-oxoisovalerate dehydrogenase E1 component subunit alpha: Ocepr_1750; 2-oxoisovalerate dehydrogenase E1 component subunit beta: Ocepr_1751.
L-Alanine <=> Pyruvate. L-Alanine + NAD+ + H2O <=> Pyruvate + Ammonia + NADH + H+ (R00396, EC 1.4.1.1). Catalysed by alanine dehydrogenase: Ocepr_1994.
L-Alanine <=> D-Alanine (R00401, EC 5.1.1.1). Catalysed by alanine racemase: Ocepr_1530.
Formate <=> CO2. Formate + NAD+ <=> H+ + CO2 + NADH (R00519, EC 1.17.1.9). Catalysed by formate dehydrogenase major subunit: Ocepr_1097, Ocepr_2030; formate dehydrogenase iron-sulfur subunit: Ocepr_1098; formate dehydrogenase beta subunit: Ocepr_2028.
Indole <=> L-Tryptophan. L-Serine + Indole <=> L-Tryptophan + H2O (R00674, EC 4.2.1.20). Catalysed by tryptophan synthase alpha chain: Ocepr_1104; tryptophan synthase beta chain: Ocepr_1103.
O-Phospho-L-serine <=> L-Cysteine. O-Phospho-L-serine + Hydrogen sulfide <=> L-Cysteine + Orthophosphate (R07274, EC 2.5.1.47). Catalysed by cysteine synthase: Ocepr_0600.
Thiamine <=> Thiamin monophosphate. ATP + Thiamine <=> ADP + Thiamin monophosphate (R02134, EC 2.7.1.89). Catalysed by thiamine kinase: Ocepr_0718.
N-Formyl-4-amino-5-aminomethyl-2-methylpyrimidine <=> 4-Amino-5-aminomethyl-2-methylpyrimidine. N-Formyl-4-amino-5-aminomethyl-2-methylpyrimidine + H2O <=> 4-Amino-5-aminomethyl-2-methylpyrimidine + Formate (R11313, EC 3.5.1.-). Catalysed by formylaminopyrimidine deformylase / aminopyrimidine aminohydrolase: Ocepr_0007.
4-Amino-5-aminomethyl-2-methylpyrimidine <=> 4-Amino-5-hydroxymethyl-2-methylpyrimidine. 4-Amino-5-aminomethyl-2-methylpyrimidine + H2O <=> 4-Amino-5-hydroxymethyl-2-methylpyrimidine + Ammonia (R09993, EC 3.5.99.-). Catalysed by formylaminopyrimidine deformylase / aminopyrimidine aminohydrolase: Ocepr_0007.
Thymine <=> Thymidine. Thymidine + Orthophosphate <=> Thymine + 2-Deoxy-D-ribose 1-phosphate (R01570, EC 2.4.2.2). Catalysed by pyrimidine-nucleoside phosphorylase: Ocepr_0456.
Thymidine <=> dTMP. ATP + Thymidine <=> ADP + dTMP (R01567, EC 2.7.1.21). Catalysed by thymidine kinase: Ocepr_0920.
dTTP <=> dTMP. dTTP + H2O <=> dTMP + Diphosphate (R11323, EC 3.6.1.-). Catalysed by nucleoside triphosphate pyrophosphatase: Ocepr_0651.
Thymidine <=> dTMP. dTMP + H2O <=> Thymidine + Orthophosphate (R01569, EC 3.1.3.5). Catalysed by 5'/3'-nucleotidase: 5'-nucleotidase; 5'-nucleotidase / UDP-sugar diphosphatase: Ocepr_0886.
3-Hydroxypimeloyl-CoA <=> 3-Oxopimeloyl-CoA. 3-Hydroxypimeloyl-CoA + NAD+ <=> 3-Oxopimeloyl-CoA + NADH + H+ (R05305, EC 1.1.1.35). Catalysed by 3-hydroxyacyl-CoA dehydrogenase: Ocepr_0933.
3-Oxopimeloyl-CoA <=> Glutaryl-CoA. 3-Oxopimeloyl-CoA + CoA <=> Glutaryl-CoA + Acetyl-CoA (R05586, EC 2.3.1.16). Catalysed by acetyl-CoA acyltransferase: Ocepr_0934.
Biotin <=> Biotinyl-5'-AMP. ATP + Biotin <=> Diphosphate + Biotinyl-5'-AMP (R01074, EC 6.3.4.15). Catalysed by BirA family transcriptional regulator, biotin operon repressor / biotin---[acetyl-CoA-carboxylase] ligase: Ocepr_2152.
Biotinyl-5'-AMP <=> Holo-[carboxylase]. Biotinyl-5'-AMP + Apo-[carboxylase] <=> AMP + Holo-[carboxylase] (R05145, EC 6.3.4.15). Catalysed by BirA family transcriptional regulator, biotin operon repressor / biotin---[acetyl-CoA-carboxylase] ligase: Ocepr_2152.
HCO3- <=> CO2. HCO3- + H+ <=> CO2 + H2O (R10092, EC 4.2.1.1). Catalysed by carbonic anhydrase: Ocepr_0589.
Starch <=> Dextrin. Starch <=> Dextrin + Maltose (R02112, EC 3.2.1.133). Catalysed by cyclomaltodextrinase / maltogenic alpha-amylase / neopullulanase: Ocepr_0607, pullulanase (Ocepr_1487), Ocepr_2115.
Cyclomaltodextrin <=> Maltodextrin. Cyclomaltodextrin + H2O <=> Maltodextrin (R03122, EC 3.2.1.54). Catalysed by cyclomaltodextrinase / maltogenic alpha-amylase / neopullulanase: Ocepr_0607, pullulanase, Ocepr_2115.
Maltodextrin <=> Maltose. Maltodextrin + H2O <=> Maltose (R11262, EC 3.2.1.133). Catalysed by cyclomaltodextrinase / maltogenic alpha-amylase / neopullulanase: Ocepr_0607, pullulanase, Ocepr_2115.
Maltose <=> D-Glucose. Maltose + H2O <=> 2 D-Glucose (R00028, EC 3.2.1.20). Catalysed by alpha-glucosidase: Ocepr_0509, Ocepr_0606.
Maltose <=> D-Glucose. Amylose + n D-Glucose <=> n Maltose (R05196, EC 2.4.1.25). Catalysed by 4-alpha-glucanotransferase: Ocepr_1302.
4a-Hydroxytetrahydrobiopterin <=> Dihydrobiopterin. 4a-Hydroxytetrahydrobiopterin <=> Dihydrobiopterin + H2O (R04734, EC 4.2.1.96). Catalysed by 4a-hydroxytetrahydrobiopterin dehydratase: Ocepr_0769.
Reduced FMN <=> FMN. Reduced FMN + NADP+ <=> FMN + NADPH + H+ (R05706, EC 1.5.1.38). Catalysed by FMN reductase (NADPH): Ocepr_1816.
Reduced FMN <=> Prenylated FMNH2. Dimethylallyl phosphate + Reduced FMN <=> Prenylated FMNH2 + Orthophosphate (R11225, EC 2.5.1.129). Catalysed by flavin prenyltransferase: Ocepr_0361.
Trimethylamine <=> Trimethylamine N-oxide. Trimethylamine + 2 Ferricytochrome c + H2O <=> Trimethylamine N-oxide + 2 Ferrocytochrome c + 2 H+ (R02560, EC 1.7.2.3). Catalysed by trimethylamine-N-oxide reductase (cytochrome c): Ocepr_2173.
Molybdoenzyme molybdenum cofactor <=> Guanylyl molybdenum cofactor. Molybdoenzyme molybdenum cofactor + GTP <=> Guanylyl molybdenum cofactor + Diphosphate (R11581, EC 2.7.7.77). Catalysed by molybdenum cofactor guanylyltransferase: Ocepr_1102.
5-Oxoproline <=> L-Glutamate. ATP + 5-Oxoproline + 2 H2O <=> ADP + Orthophosphate + L-Glutamate (R00251, EC 3.5.2.9). Catalysed by 5-oxoprolinase (ATP-hydrolysing) subunit A: Ocepr_1111.
Propanoate <=> Propanoyl-CoA. ATP + Propanoate + CoA <=> AMP + Diphosphate + Propanoyl-CoA (R00925, EC 6.2.1.1). Catalysed by acetyl-CoA synthetase: Ocepr_0923, Ocepr_1473.
Propanoate <=> Propanoyl phosphate. ATP + Propanoate <=> ADP + Propanoyl phosphate (R01353, EC 2.7.2.1). Catalysed by acetate kinase: Ocepr_0961.
D-Tagatose 6-phosphate <=> D-Tagatose 1,6-bisphosphate. D-Tagatose 6-phosphate + ATP <=> D-Tagatose 1,6-bisphosphate + ADP (R03236, EC 2.7.1.11). Catalysed by 6-phosphofructokinase 1: Ocepr_1695.
D-Tagatose 6-phosphate <=> D-Tagatose 1,6-bisphosphate. CTP + D-Tagatose 6-phosphate <=> CDP + D-Tagatose 1,6-bisphosphate (R03237, EC 2.7.1.11). Catalysed by 6-phosphofructokinase 1: Ocepr_1695.
D-Tagatose 6-phosphate <=> D-Tagatose 1,6-bisphosphate. UTP + D-Tagatose 6-phosphate <=> UDP + D-Tagatose 1,6-bisphosphate (R03238, EC 2.7.1.11). Catalysed by 6-phosphofructokinase 1: Ocepr_1695.
D-Tagatose 6-phosphate <=> D-Tagatose 1,6-bisphosphate. ITP + D-Tagatose 6-phosphate <=> IDP + D-Tagatose 1,6-bisphosphate (R03239, EC 2.7.1.11). Catalysed by 6-phosphofructokinase 1: Ocepr_1695.
myo-Inositol 4-phosphate <=> myo-Inositol. myo-Inositol 4-phosphate + H2O <=> myo-Inositol + Orthophosphate (R01186, EC 3.1.3.25). Catalysed by myo-inositol-1(or 4)-monophosphatase: Ocepr_0894.
Putrescine <=> 4-Aminobutyraldehyde. Putrescine + 2-Oxoglutarate <=> 4-Aminobutyraldehyde + L-Glutamate (R01155, EC 2.6.1.82). Catalysed by putrescine aminotransferase: Ocepr_1059.
L-Glutamate 5-semialdehyde <=> L-Glutamate. L-Glutamate 5-semialdehyde + NAD+ + H2O <=> L-Glutamate + NADH + H+ (R00245, EC 1.2.1.88). Catalysed by 1-pyrroline-5-carboxylate dehydrogenase: Ocepr_2044.
3'-Phosphoadenylyl sulfate <=> Adenylyl sulfate. 3'-Phosphoadenylyl sulfate + H2O <=> Adenylyl sulfate + Orthophosphate (R00508, EC 3.1.3.7). Catalysed by bifunctional oligoribonuclease and PAP phosphatase NrnA: Ocepr_1764.
sn-Glycerol 3-phosphate <=> Glycerone phosphate. sn-Glycerol 3-phosphate + NAD+ <=> Glycerone phosphate + NADH + H+ (R00842, EC 1.1.1.94). Catalysed by glycerol-3-phosphate dehydrogenase (NAD(P)+): Ocepr_1426.
sn-Glycerol 3-phosphate <=> Glycerone phosphate. sn-Glycerol 3-phosphate + NADP+ <=> Glycerone phosphate + NADPH + H+ (R00844, EC 1.1.1.94). Catalysed by glycerol-3-phosphate dehydrogenase (NAD(P)+): Ocepr_1426.
sn-Glycerol 3-phosphate <=> Glycerol. ATP + Glycerol <=> ADP + sn-Glycerol 3-phosphate (R00847, EC 2.7.1.30). Catalysed by glycerol kinase: Ocepr_0084, Ocepr_1804.
sn-Glycerol 3-phosphate <=> Glycerone phosphate. sn-Glycerol 3-phosphate + FAD <=> Glycerone phosphate + FADH2 (R00848, EC 1.1.5.3). Catalysed by glycerol-3-phosphate dehydrogenase: Ocepr_1805.
sn-Glycerol 3-phosphate <=> 1-Acyl-sn-glycerol 3-phosphate. Acyl phosphate + sn-Glycerol 3-phosphate <=> 1-Acyl-sn-glycerol 3-phosphate + Orthophosphate (R12241, EC 2.3.1.275). Catalysed by acyl phosphate:glycerol-3-phosphate acyltransferase: Ocepr_0731, Ocepr_0753, Ocepr_1525.
1,2-Diacyl-sn-glycerol <=> Phosphatidate. ATP + 1,2-Diacyl-sn-glycerol <=> ADP + Phosphatidate (R02240, EC 2.7.1.107). Catalysed by diacylglycerol kinase (ATP): Ocepr_1197.
1,2-Diacyl-sn-glycerol <=> 3-D-Glucosyl-1,2-diacylglycerol. UDP-glucose + 1,2-Diacyl-sn-glycerol <=> UDP + 3-D-Glucosyl-1,2-diacylglycerol (R02689, EC 2.4.1.315). Catalysed by processive 1,2-diacylglycerol beta-glucosyltransferase: Ocepr_2091.
3-D-Glucosyl-1,2-diacylglycerol <=> Diglucosyldiacylglycerol. 3-D-Glucosyl-1,2-diacylglycerol + UDP-glucose <=> Diglucosyldiacylglycerol + UDP (R04377, EC 2.4.1.315). Catalysed by processive 1,2-diacylglycerol beta-glucosyltransferase: Ocepr_2091.
N-Acetyl-D-glucosamine 6-phosphate <=> D-Glucosamine 6-phosphate. N-Acetyl-D-glucosamine 6-phosphate + H2O <=> D-Glucosamine 6-phosphate + Acetate (R02059, EC 3.5.1.25). Catalysed by N-acetylglucosamine-6-phosphate deacetylase: Ocepr_1894.
N-Acetyl-D-glucosamine 6-phosphate <=> N-Acetylmuramic acid 6-phosphate. (R)-Lactate + N-Acetyl-D-glucosamine 6-phosphate <=> N-Acetylmuramic acid 6-phosphate + H2O (R08555, EC 4.2.1.126). Catalysed by N-acetylmuramic acid 6-phosphate etherase: Ocepr_0411.
4-Deoxy-L-threo-hex-4-enopyranuronate <=> 5-Dehydro-4-deoxy-D-glucuronate (R13196, EC 4.2.99.25). Catalysed by unsaturated pyranuronate lyase: Ocepr_0017.
D-Glucose 6-phosphate <=> D-Glucose. ATP + D-Glucose <=> ADP + D-Glucose 6-phosphate (R00299, EC 2.7.1.2). Catalysed by glucokinase: Ocepr_1700.
D-Glucose 6-phosphate <=> D-Fructose 6-phosphate (R00771, EC 5.3.1.9). Catalysed by glucose-6-phosphate isomerase: Ocepr_0148.
Glutathione <=> Cys-Gly. Glutathione + H2O <=> Cys-Gly + L-Glutamate (R00494, EC 3.4.19.13). Catalysed by gamma-glutamyltranspeptidase / glutathione hydrolase: Ocepr_0944.
Cys-Gly <=> Glycine + L-Cysteine. Cys-Gly + H2O <=> L-Cysteine + Glycine (R00899, EC 3.4.11.1). Catalysed by leucyl aminopeptidase: Ocepr_1843.
Glutathione <=> (5-L-Glutamyl)-L-amino acid. Glutathione + L-Amino acid <=> Cys-Gly + (5-L-Glutamyl)-L-amino acid (R01262, EC 2.3.2.2). Catalysed by gamma-glutamyltranspeptidase / glutathione hydrolase: Ocepr_0944.
R-S-Glutathione <=> R-S-Cysteinylglycine. R-S-Glutathione + H2O <=> R-S-Cysteinylglycine + L-Glutamate (R03916, EC 2.3.2.2). Catalysed by gamma-glutamyltranspeptidase / glutathione hydrolase: Ocepr_0944.
R-S-Cysteinylglycine <=> S-Substituted L-cysteine. R-S-Cysteinylglycine + H2O <=> S-Substituted L-cysteine + Glycine (R04951, EC 3.4.11.1). Catalysed by leucyl aminopeptidase: Ocepr_1843.
Nitroalkane <=> Nitrite. Ethylnitronate + Oxygen + Reduced FMN <=> Acetaldehyde + Nitrite + FMN + H2O (R00025, EC 1.13.12.16). Catalysed by nitronate monooxygenase: Ocepr_1902.
Peptide <=> L-Proline. Peptide + H2O <=> L-Proline + Peptide (R00135, EC 3.4.11.5). Catalysed by proline iminopeptidase: Ocepr_0628.
L-Asparagine <=> L-Aspartate. L-Asparagine + H2O <=> L-Aspartate + Ammonia (R00485, EC 3.5.1.1). Catalysed by L-asparaginase: Ocepr_0034; L-asparaginase / beta-aspartyl-peptidase: Ocepr_1219.
ITP <=> IDP. ITP + H2O <=> IDP + Orthophosphate (R00719, EC 3.6.1.73). Catalysed by inosine/xanthosine triphosphatase: Ocepr_0610.
ITP <=> IMP. ITP + H2O <=> IMP + Diphosphate (R00720, EC 3.6.1.66). Catalysed by XTP/dITP diphosphohydrolase: Ocepr_1914.
ITP <=> IDP. ATP + IDP <=> ADP + ITP (R00722, EC 2.7.4.6). Catalysed by nucleoside-diphosphate kinase: Ocepr_2116.
D-Sorbitol <=> D-Fructose. D-Sorbitol + NAD+ <=> D-Fructose + NADH + H+ (R00875, EC 1.1.1.14). Catalysed by L-iditol 2-dehydrogenase: Ocepr_0364.
D-Ribose <=> D-Ribose 5-phosphate. ATP + D-Ribose <=> ADP + D-Ribose 5-phosphate (R01051, EC 2.7.1.15). Catalysed by ribokinase: Ocepr_0581, Ocepr_1945.
ADP-ribose <=> D-Ribose 5-phosphate. ADP-ribose + H2O <=> AMP + D-Ribose 5-phosphate (R01054, EC 3.6.1.13, 3.6.1.-). Catalysed by ADP-ribose diphosphatase: Ocepr_1007, Ocepr_1262.
Butanoylphosphate <=> Butanoyl-CoA. Butanoyl-CoA + Orthophosphate <=> CoA + Butanoylphosphate (R01174, EC 2.3.1.19). Catalysed by phosphate butyryltransferase: Ocepr_1310.
O-Acetyl-L-homoserine <=> L-Homocysteine. O-Acetyl-L-homoserine + Hydrogen sulfide <=> L-Homocysteine + Acetate (R01287, EC 2.5.1.49). Catalysed by O-acetylhomoserine (thiol)-lyase: Ocepr_0820.
Acyl-[acyl-carrier protein] <=> trans-2,3-Dehydroacyl-[acyl-carrier protein]. Acyl-[acyl-carrier protein] + NADP+ <=> trans-2,3-Dehydroacyl-[acyl-carrier protein] + NADPH + H+ (R01404, EC 1.3.1.10). Catalysed by enoyl-[acyl-carrier protein] reductase I: Ocepr_2031.
Cob(I)alamin <=> Cobamide coenzyme. ATP + Cob(I)alamin <=> Triphosphate + Cobamide coenzyme (R01492, EC 2.5.1.17). Catalysed by cob(I)alamin adenosyltransferase: Ocepr_1529; cob(I)alamin adenosyltransferase: Ocepr_0397.
Deoxycytidine <=> dCMP. dCMP + H2O <=> Deoxycytidine + Orthophosphate (R01664, EC 3.1.3.5). Catalysed by 5'/3'-nucleotidase: 5'-nucleotidase; 5'-nucleotidase / UDP-sugar diphosphatase: Ocepr_0886.
Deoxycytidine <=> dCMP. ATP + Deoxycytidine <=> ADP + dCMP (R01666, EC 2.7.1.74). Catalysed by deoxyadenosine/deoxycytidine kinase: Ocepr_1558.
Butanoylphosphate <=> Butanoic acid. ATP + Butanoic acid <=> ADP + Butanoylphosphate (R01688, EC 2.7.2.7). Catalysed by butyrate kinase: Ocepr_1309.
(R)-S-Lactoylglutathione <=> (R)-Lactate. (R)-S-Lactoylglutathione + H2O <=> Glutathione + (R)-Lactate (R01736, EC 3.1.2.6). Catalysed by hydroxyacylglutathione hydrolase: Ocepr_2087.
O-Acetyl-L-homoserine <=> L-Homoserine. Acetyl-CoA + L-Homoserine <=> CoA + O-Acetyl-L-homoserine (R01776, EC 2.3.1.31). Catalysed by homoserine O-acetyltransferase/O-succinyltransferase: Ocepr_0821.
O-Acetyl-L-homoserine <=> L-Homocysteine. O-Acetyl-L-homoserine + Thiosulfate + Thioredoxin + H+ <=> L-Homocysteine + Sulfite + Thioredoxin disulfide + Acetate (R02026). Catalysed by O-acetylhomoserine (thiol)-lyase: Ocepr_0820.
Nicotinamide-beta-riboside <=> Nicotinamide. Nicotinamide-beta-riboside + Orthophosphate <=> Nicotinamide + alpha-D-Ribose 1-phosphate (R02294, EC 2.4.2.1). Catalysed by purine-nucleoside phosphorylase: Ocepr_0836; purine-nucleoside phosphorylase: Ocepr_0785.
Nicotinamide-beta-riboside <=> Nicotinamide D-ribonucleotide. Nicotinamide D-ribonucleotide + H2O <=> Nicotinamide-beta-riboside + Orthophosphate (R02323, EC 3.1.3.5). Catalysed by 5'/3'-nucleotidase: 5'-nucleotidase; 5'-nucleotidase / UDP-sugar diphosphatase: Ocepr_0886.
Nicotinamide D-ribonucleotide <=> NAD+. ATP + Nicotinamide D-ribonucleotide <=> Diphosphate + NAD+ (R00137, EC 2.7.7.18). Catalysed by nicotinate-nucleotide adenylyltransferase: Ocepr_0541.
Deoxycytidine <=> Deoxyuridine. Deoxycytidine + H2O <=> Deoxyuridine + Ammonia (R02485, EC 3.5.4.5). Catalysed by cytidine deaminase: Ocepr_1199.
Deoxyuridine <=> dUMP. ATP + Deoxyuridine <=> ADP + dUMP (R02099, EC 2.7.1.21). Catalysed by thymidine kinase: Ocepr_0920.
Deoxyuridine <=> dUMP. dUMP + H2O <=> Deoxyuridine + Orthophosphate (R02102, EC 3.1.3.5). Catalysed by 5'/3'-nucleotidase: 5'-nucleotidase; 5'-nucleotidase / UDP-sugar diphosphatase: Ocepr_0886.
Deoxyuridine <=> Uracil. Deoxyuridine + Orthophosphate <=> Uracil + 2-Deoxy-D-ribose 1-phosphate (R02484, EC 2.4.2.2, 2.4.2.1). Catalysed by pyrimidine-nucleoside phosphorylase: Ocepr_0456; purine-nucleoside phosphorylase: Ocepr_0836; purine-nucleoside phosphorylase: Ocepr_0785.
beta-D-Fructose 6-phosphate <=> alpha-D-Glucose 6-phosphate. alpha-D-Glucose 6-phosphate <=> beta-D-Fructose 6-phosphate (R02740, EC 5.3.1.9). Catalysed by glucose-6-phosphate isomerase: Ocepr_0148.
2-Deoxy-D-ribose 1-phosphate <=> 2-Deoxy-D-ribose 5-phosphate (R02749, EC 5.4.2.7). Catalysed by phosphopentomutase: Ocepr_2179.
2-Deoxy-D-ribose 5-phosphate <=> D-Glyceraldehyde 3-phosphate. 2-Deoxy-D-ribose 5-phosphate <=> D-Glyceraldehyde 3-phosphate + Acetaldehyde (R01066, EC 4.1.2.4). Catalysed by deoxyribose-phosphate aldolase: Ocepr_0653.
2-Deoxy-D-ribose 5-phosphate <=> Deoxyribose. 2-Deoxy-D-ribose 5-phosphate + ADP <=> Deoxyribose + ATP (R02750, EC 2.7.1.15). Catalysed by ribokinase: Ocepr_0581, Ocepr_1945.
3-Oxoacyl-[acyl-carrier protein] <=> (3R)-3-Hydroxyacyl-[acyl-carrier protein]. (3R)-3-Hydroxyacyl-[acyl-carrier protein] + NADP+ <=> 3-Oxoacyl-[acyl-carrier protein] + NADPH + H+ (R02767, EC 1.1.1.100). Catalysed by 3-oxoacyl-[acyl-carrier protein] reductase: Ocepr_1368, Ocepr_1573, Ocepr_1736.
(3R)-3-Hydroxyacyl-[acyl-carrier protein] <=> trans-2,3-Dehydroacyl-[acyl-carrier protein]. (3R)-3-Hydroxyacyl-[acyl-carrier protein] <=> trans-2,3-Dehydroacyl-[acyl-carrier protein] + H2O (R10208, EC 4.2.1.59). Catalysed by 3-hydroxyacyl-[acyl-carrier-protein] dehydratase: Ocepr_2089.
UDP-N-acetylmuramoyl-L-alanine <=> UDP-N-acetylmuramoyl-L-alanyl-D-glutamate. ATP + UDP-N-acetylmuramoyl-L-alanine + D-Glutamate <=> ADP + Orthophosphate + UDP-N-acetylmuramoyl-L-alanyl-D-glutamate (R02783, EC 6.3.2.9). Catalysed by UDP-N-acetylmuramoylalanine--D-glutamate ligase: Ocepr_1271.
UDP-N-acetylmuramoyl-L-alanyl-gamma-D-glutamyl-L-lysine <=> UDPMurNAc(oyl-L-Ala-D-gamma-Glu-L-Lys-D-Ala-D-Ala). ATP + UDP-N-acetylmuramoyl-L-alanyl-gamma-D-glutamyl-L-lysine + D-Alanyl-D-alanine <=> ADP + Orthophosphate + UDPMurNAc(oyl-L-Ala-D-gamma-Glu-L-Lys-D-Ala-D-Ala) (R04573, EC 6.3.2.10). Catalysed by UDP-N-acetylmuramoyl-tripeptide--D-alanyl-D-alanine ligase: Ocepr_1268.
UDPMurNAc(oyl-L-Ala-D-gamma-Glu-L-Lys-D-Ala-D-Ala) <=> MurAc(oyl-L-Ala-D-gamma-Glu-L-Lys-D-Ala-D-Ala)-diphospho-undecaprenol. UDPMurNAc(oyl-L-Ala-D-gamma-Glu-L-Lys-D-Ala-D-Ala) + di-trans,poly-cis-Undecaprenyl phosphate <=> UMP + MurAc(oyl-L-Ala-D-gamma-Glu-L-Lys-D-Ala-D-Ala)-diphospho-undecaprenol (R05629, EC 2.7.8.13). Catalysed by phospho-N-acetylmuramoyl-pentapeptide-transferase: Ocepr_1270.
MurAc(oyl-L-Ala-D-gamma-Glu-L-Lys-D-Ala-D-Ala)-diphospho-undecaprenol <=> Undecaprenyl-diphospho-N-acetylmuramoyl-(N-acetylglucosamine)-L-alanyl-gamma-D-glutamyl-L-lysyl-D-alanyl-D-alanine. MurAc(oyl-L-Ala-D-gamma-Glu-L-Lys-D-Ala-D-Ala)-diphospho-undecaprenol + UDP-N-acetyl-alpha-D-glucosamine <=> Undecaprenyl-diphospho-N-acetylmuramoyl-(N-acetylglucosamine)-L-alanyl-gamma-D-glutamyl-L-lysyl-D-alanyl-D-alanine + UDP (R05662, EC 2.4.1.227). Catalysed by UDP-N-acetylglucosamine--N-acetylmuramyl-(pentapeptide) pyrophosphoryl-undecaprenol N-acetylglucosamine transferase: Ocepr_1273.
XTP <=> Xanthosine 5'-phosphate. XTP + H2O <=> Xanthosine 5'-phosphate + Diphosphate (R02720, EC 3.6.1.66). Catalysed by XTP/dITP diphosphohydrolase: Ocepr_1914.
Pantetheine <=> Pantetheine 4'-phosphate. ATP + Pantetheine <=> ADP + Pantetheine 4'-phosphate (R02971, EC 2.7.1.33). Catalysed by type III pantothenate kinase: Ocepr_1406.
UDP-N-acetylmuramoyl-L-alanine <=> UDP-N-acetylmuramate. ATP + UDP-N-acetylmuramate + L-Alanine <=> ADP + Orthophosphate + UDP-N-acetylmuramoyl-L-alanine (R03193, EC 6.3.2.8). Catalysed by UDP-N-acetylmuramate--alanine ligase: Ocepr_1274.
2-Carboxy-2,5-dihydro-5-oxofuran-2-acetate <=> 2-Oxo-2,3-dihydrofuran-5-acetate. 2-Carboxy-2,5-dihydro-5-oxofuran-2-acetate <=> 2-Oxo-2,3-dihydrofuran-5-acetate + CO2 (R03470, EC 4.1.1.44). Catalysed by 4-carboxymuconolactone decarboxylase: Ocepr_1886.
2',3'-Cyclic AMP <=> 3'-AMP. 2',3'-Cyclic AMP + H2O <=> 3'-AMP (R03537, EC 3.1.4.16). Catalysed by 2',3'-cyclic-nucleotide 2'-phosphodiesterase / phosphoenolpyruvate phosphatase: Ocepr_0827.
3'-AMP <=> Adenosine. 3'-AMP + H2O <=> Adenosine + Orthophosphate (R01562, EC 3.1.3.6). Catalysed by 5'/3'-nucleotidase: 5'-nucleotidase.
2',3'-Cyclic UMP <=> 3'-UMP. 2',3'-Cyclic UMP + H2O <=> 3'-UMP (R03538, EC 3.1.4.16). Catalysed by 2',3'-cyclic-nucleotide 2'-phosphodiesterase / phosphoenolpyruvate phosphatase: Ocepr_0827.
3'-UMP <=> Uridine. 3'-UMP + H2O <=> Uridine + Orthophosphate (R01877, EC 3.1.3.6). Catalysed by 5'/3'-nucleotidase: 5'-nucleotidase.
Carbamate <=> Carbamoyl phosphate. ATP + Carbamate <=> ADP + Carbamoyl phosphate (R01395, EC 6.3.5.5). Catalysed by carbamoyl-phosphate synthase large subunit: Ocepr_1330; carbamoyl-phosphate synthase small subunit: Ocepr_0773.
L-Selenocysteine <=> L-Alanine + Hydrogen selenide. L-Selenocysteine + Reduced acceptor <=> Hydrogen selenide + L-Alanine + Acceptor (R03599, EC 4.4.1.16). Catalysed by cysteine desulfurase / selenocysteine lyase: Ocepr_1414.
Glutaminyl-tRNA <=> L-Glutamine. ATP + L-Glutamine + tRNA(Gln) <=> AMP + Diphosphate + Glutaminyl-tRNA (R03652, EC 6.1.1.18). Catalysed by glutaminyl-tRNA synthetase: Ocepr_1485.
Glutaminyl-tRNA <=> L-Glutamyl-tRNA(Gln). Glutaminyl-tRNA + L-Glutamate + Orthophosphate + ADP <=> L-Glutamyl-tRNA(Gln) + L-Glutamine + ATP + H2O (R03905, EC 6.3.5.7). Catalysed by aspartyl-tRNA(Asn)/glutamyl-tRNA(Gln) amidotransferase subunit A: Ocepr_0232.
2',3'-Cyclic CMP <=> 3'-CMP. 2',3'-Cyclic CMP + H2O <=> 3'-CMP (R03929, EC 3.1.4.16). Catalysed by 2',3'-cyclic-nucleotide 2'-phosphodiesterase / phosphoenolpyruvate phosphatase: Ocepr_0827.
3'-CMP <=> Cytidine. 3'-CMP + H2O <=> Cytidine + Orthophosphate (R02370, EC 3.1.3.6). Catalysed by 5'/3'-nucleotidase: 5'-nucleotidase.
2-Methylbut-2-enoyl-CoA <=> (S)-2-Methylbutanoyl-CoA. (S)-2-Methylbutanoyl-CoA + Acceptor <=> 2-Methylbut-2-enoyl-CoA + Reduced acceptor (R03172, EC 1.3.8.7). Catalysed by acyl-CoA dehydrogenase: Ocepr_1721.
Selenohomocysteine <=> L-Selenomethionine. Selenohomocysteine + 5-Methyltetrahydropteroyltri-L-glutamate <=> L-Selenomethionine + Tetrahydropteroyltri-L-glutamate (R09365, EC 2.1.1.13). Catalysed by 5-methyltetrahydrofolate--homocysteine methyltransferase: Ocepr_1445.
L-Selenomethionine <=> Methaneselenol. L-Selenomethionine + H2O <=> Methaneselenol + Ammonia + 2-Oxobutanoate (R04770, EC 4.4.1.11). Catalysed by methionine-gamma-lyase: Ocepr_1578.
L-Selenomethionine <=> Selenomethionyl-tRNA(Met). ATP + L-Selenomethionine + tRNA(Met) <=> AMP + Diphosphate + Selenomethionyl-tRNA(Met) (R04773, EC 6.1.1.10). Catalysed by methionyl-tRNA synthetase: Ocepr_1081.
2',3'-Cyclic GMP <=> Guanosine 3'-phosphate. 2',3'-Cyclic GMP + H2O <=> Guanosine 3'-phosphate (R05135, EC 3.1.4.16). Catalysed by 2',3'-cyclic-nucleotide 2'-phosphodiesterase / phosphoenolpyruvate phosphatase: Ocepr_0827.
Guanosine 3'-phosphate <=> Guanosine. Guanosine 3'-phosphate + H2O <=> Guanosine + Orthophosphate (R02148, EC 3.1.3.6). Catalysed by 5'/3'-nucleotidase: 5'-nucleotidase.
L-Allothreonine <=> Glycine. L-Allothreonine <=> Glycine + Acetaldehyde (R06171, EC 4.1.2.48). Catalysed by threonine aldolase: Ocepr_0233.
(S)-2-Aminobutanoate <=> 2-Oxobutanoate. (S)-2-Aminobutanoate + 2-Oxoglutarate <=> 2-Oxobutanoate + L-Glutamate (R10991, EC 2.6.1.42). Catalysed by branched-chain amino acid aminotransferase: Ocepr_1966.
Acyl-[acyl-carrier protein] <=> Acyl phosphate. Acyl-[acyl-carrier protein] + Orthophosphate <=> Acyl phosphate + Acyl-carrier protein (R12240, EC 2.3.1.274). Catalysed by phosphate acyltransferase: Ocepr_1898.
Acyl-[acyl-carrier protein] + Malonyl-[acyl-carrier protein] <=> 3-Oxoacyl-[acyl-carrier protein] + CO2 + Acyl-carrier protein (R02768, EC 2.3.1.179). Catalysed by 3-oxoacyl-[acyl-carrier-protein] synthase II: Ocepr_1370.

Other genes on the map
Ocepr_1872: plasma-membrane proton-efflux P-type ATPase [K01535; EC 7.1.2.1]
Ocepr_1461: Sodium-transporting two-sector ATPase [K02117; EC 7.1.2.2, 7.2.2.1]
Ocepr_1460: H+transporting two-sector ATPase alpha/beta subunit central region [K02118]
subunit: V/A-type H+/Na+-transporting ATPase subunit D [K02120]
Ocepr_1464: H+transporting two-sector ATPase E subunit [K02121]
Ocepr_1466: V-type ATPase 116 kDa subunit [K02123]
Ocepr_1684: cytochrome c oxidase subunit I [K02274; EC 7.1.1.9]
Ocepr_0492: cytochrome c oxidase, subunit II [K02275; EC 7.1.1.9]
Ocepr_0493: cytochrome c oxidase subunit II [K02275; EC 7.1.1.9]
Ocepr_1683: cytochrome c oxidase subunit II [K02275; EC 7.1.1.9]
Ocepr_1344: RbsD or FucU transport [K02431; EC 5.1.3.29]
Ocepr_1715: O-antigen polymerase [K02847; EC 2.4.99.26]
Ocepr_1267: Peptidoglycan glycosyltransferase [K03587; EC 3.4.16.4]
Ocepr_0648: peptidoglycan glycosyltransferase [K05515; EC 3.4.16.4]
Ocepr_0491: cytochrome c oxidase, subunit I [K15408; EC 7.1.1.9]

Name of this pathway: Metabolic pathways - Oceanithermus profundus
KEGG pathway opr01100

Modules complete in this genome
Valine/isoleucine biosynthesis, pyruvate => valine / 2-oxobutanoate => isoleucine (M00019)
Cysteine biosynthesis, serine => cysteine (M00021)
Tryptophan biosynthesis, chorismate => tryptophan (M00023)
Riboflavin biosynthesis, plants and bacteria, GTP => riboflavin/FMN/FAD (M00125)
Histidine biosynthesis, PRPP => histidine (M00026)
Lysine biosynthesis, mediated by LysW, 2-aminoadipate => lysine (M00031)
Adenine ribonucleotide biosynthesis, IMP => ADP,ATP (M00049)
Guanine ribonucleotide biosynthesis, IMP => GDP,GTP (M00050)
Pyrimidine ribonucleotide biosynthesis, UMP => UDP/UTP,CDP/CTP (M00052)
beta-Oxidation, acyl-CoA synthesis (M00086)
C1-unit interconversion, prokaryotes (M00140)
NADH:quinone oxidoreductase, prokaryotes (M00144)
Succinate dehydrogenase, prokaryotes (M00149)
Citrate cycle, first carbon oxidation, oxaloacetate => 2-oxoglutarate (M00010)
Citrate cycle, second carbon oxidation, 2-oxoglutarate => oxaloacetate (M00011)
Glycolysis, core module involving three-carbon compounds (M00002)
Gluconeogenesis, oxaloacetate => fructose-6P (M00003)
PRPP biosynthesis, ribose-5P => PRPP (M00005)
Lysine biosynthesis, 2-oxoglutarate => 2-oxoadipate (M00433)
Glycolysis (Embden-Meyerhof pathway), glucose => pyruvate (M00001)
Pantothenate biosynthesis, valine/L-aspartate => pantothenate (M00119)
Pentose phosphate pathway, non-oxidative phase, fructose-6P => ribose-5P (M00007)
Citrate cycle (TCA cycle, Krebs cycle) (M00009)
Proline biosynthesis, glutamate => proline (M00015)
Threonine biosynthesis, aspartate => homoserine => threonine (M00018)
Coenzyme A biosynthesis, pantothenate => CoA (M00120)
Cytochrome c oxidase, prokaryotes (M00155)
Glycine cleavage system (M00621)
Isoleucine biosynthesis, threonine => 2-oxobutanoate => isoleucine (M00570)
Leucine biosynthesis, 2-oxoisovalerate => 2-oxoisocaproate (M00432)
Fatty acid biosynthesis, initiation (M00082)
Fatty acid biosynthesis, elongation (M00083)
CAM (Crassulacean acid metabolism), dark (M00168)
Pyruvate oxidation, pyruvate => acetyl-CoA (M00307)
Arginine biosynthesis, ornithine => arginine (M00844)
Glycogen biosynthesis, glucose-1P => glycogen/starch (M00854)
Lipoic acid biosynthesis, plants and bacteria, octanoyl-ACP => dihydrolipoyl-E2/H (M00881)
Molybdenum cofactor biosynthesis, GTP => molybdenum cofactor (M00880)
Proline degradation, proline => glutamate (M00970)
UDP-GlcNAc biosynthesis, prokaryotes, Fru-6P => UDP-GlcNAc (M00909)
Pyridoxal phosphate biosynthesis, R5P + glyceraldehyde-3P + glutamine => pyridoxal-P (M00916)
Menaquinone biosynthesis, futalosine pathway (M00930)
UDP-MurNAc biosynthesis, Fru-6P => UDP-MurNAc (M00995)
Sulfur reduction, sulfur => sulfide (M00986)

Related pathways
Glycolysis / Gluconeogenesis; Citrate cycle (TCA cycle); Pentose phosphate pathway; Pentose and glucuronate interconversions; Fructose and mannose metabolism; Galactose metabolism; Fatty acid biosynthesis; Fatty acid degradation; Ubiquinone and other terpenoid-quinone biosynthesis; Oxidative phosphorylation; Arginine biosynthesis; Purine metabolism; Pyrimidine metabolism; Alanine, aspartate and glutamate metabolism; Glycine, serine and threonine metabolism; Monobactam biosynthesis; Cysteine and methionine metabolism; Valine, leucine and isoleucine degradation; Valine, leucine and isoleucine biosynthesis; Lysine biosynthesis; Lysine degradation; Arginine and proline metabolism; Carbapenem biosynthesis; Histidine metabolism; Tyrosine metabolism; Phenylalanine metabolism; Benzoate degradation; Tryptophan metabolism; Phenylalanine, tyrosine and tryptophan biosynthesis; Novobiocin biosynthesis; beta-Alanine metabolism; Taurine and hypotaurine metabolism; Selenocompound metabolism; Cyanoamino acid metabolism; D-Amino acid metabolism; Glutathione metabolism; Starch and sucrose metabolism; Amino sugar and nucleotide sugar metabolism; Streptomycin biosynthesis; Lipopolysaccharide biosynthesis; O-Antigen nucleotide sugar biosynthesis; O-Antigen repeat unit biosynthesis; Exopolysaccharide biosynthesis; Peptidoglycan biosynthesis; Teichoic acid biosynthesis; Glycerolipid metabolism; Inositol phosphate metabolism; Glycerophospholipid metabolism; alpha-Linolenic acid metabolism; Pyruvate metabolism; Aminobenzoate degradation; Glyoxylate and dicarboxylate metabolism; Propanoate metabolism; Butanoate metabolism; C5-Branched dibasic acid metabolism; One carbon pool by folate; Methane metabolism; Carbon fixation by Calvin cycle; Other carbon fixation pathways; Thiamine metabolism; Riboflavin metabolism; Vitamin B6 metabolism; Nicotinate and nicotinamide metabolism; Pantothenate and CoA biosynthesis; Biotin metabolism; Lipoic acid metabolism; Folate biosynthesis; Porphyrin metabolism; Terpenoid backbone biosynthesis; Pinene, camphor and geraniol degradation; Nitrogen metabolism; Sulfur metabolism
